AGORA2 Escherichia coli FDA507: Vitamin B12 metabolism
Organism: Escherichia coli FDA507
21 reactions and 16 genes.

1. adenosylcobinamide amidohydrolase (ADCOBASr), EC 3.5.1.90
   adenosyl-cobyric acid + 1-Aminopropan-2-ol <=> Adenosyl cobinamide + H2O  (cytosol)
   Genes: WP_001322278.1

2. Adenosyl cobinamide kinase (ADOCBIK), EC 2.7.1.156
   Adenosyl cobinamide + ATP => Adenosyl cobinamide phosphate + ADP + H+  (cytosol)
   Genes: BD37_RS12215 or (WP_000951872.1 or BD37_RS24495)

3. Adenosyl cobinamide phosphate guanyltransferase (ACBIPGT), EC 2.7.1.156
   Adenosyl cobinamide phosphate + GTP + H+ => Adenosine-GDP-cobinamide + Diphosphate  (cytosol)
   Genes: 1005472.3.2768_35.peg

4. Adenosylcobalamin 5-phosphate synthase (ADOCBLS), EC 3.1.3.73
   Adenosine-GDP-cobinamide + N1-(alpha-D-ribosyl)-5,6-dimethylbenzimidazole => Adenosylcobalamin + GMP + H+  (cytosol)
   Genes: 1005472.3.2767_37.peg

5. cob(I)alamin adenosyltransferase (CBLAT), EC 2.5.1.17
   ATP + Cob(I)alamin + H+ <=> Adenosylcobalamin + triphosphate(5-)  (cytosol)

6. Cobinamide adenyltransferase (CBIAT), EC 2.5.1.17
   ATP + Cobinamide + H+ <=> Adenosyl cobinamide + triphosphate(5-)  (cytosol)
   Genes: BD37_RS21215 or BD37_RS16195

7. Adenosyl cobinamide kinase (GTP) (ADOCBIK2), EC 2.7.1.156
   Adenosyl cobinamide + GTP => Adenosyl cobinamide phosphate + GDP + H+  (cytosol)
   Genes: BD37_RS12215 or (WP_000951872.1 or BD37_RS24495)

8. adenosylcobinamide-phosphate synthase (ADCPS1), EC 6.3.1.10
   adenosyl-cobyric acid + 1-Aminopropan-2-ol + ATP => Adenosyl cobinamide + ADP + H+ + phosphate  (cytosol)
   Genes: 1005472.3.1542.peg

9. adenosylcobinamide-phosphate synthase (ADCPS2), EC 6.3.1.10
   adenosyl-cobyric acid + D-1-Aminopropan-2-ol O-phosphate + ATP => Adenosyl cobinamide phosphate + ADP + H+ + phosphate  (cytosol)
   Genes: 1005472.3.1542.peg

10. precorrin-4 C11-methyltransferase (CPC4MT), EC 2.1.1.133
   S-Adenosyl-L-methionine + cobalt-precorrin 4 => S-Adenosyl-L-homocysteine + cobalt-precorrin 5 + H+  (cytosol)

11. S adenosyl L methionine precorrin 1 C methyltransferase (P1CM)
   S-Adenosyl-L-methionine + Precorrin 1 <=> S-Adenosyl-L-homocysteine + dihydrosirohydrochlorin  (cytosol)
   Genes: BD37_RS05405

12. S adenosyl L methionine uroporphyrinogen III C methyltransferase (UPP3MT3)
   S-Adenosyl-L-methionine + Uroporphyrinogen III <=> S-Adenosyl-L-homocysteine + H+ + Precorrin 1  (cytosol)
   Genes: BD37_RS05405

13. sirohydrochlorin dehydrogenase (NAD) (SHCHD2), EC 1.3.1.76, 2.1.1.107
   dihydrosirohydrochlorin + NAD+ => H+ + NADH + sirohydrochlorin  (cytosol)
   Genes: 1005472.3.4267_1.peg or 1005472.3.4267_1.peg

14. sirohydrochlorin ferrochelatase (SHCHF), EC 2.1.1.107, 1.3.1.76, 4.99.1.4
   Fe2+ + sirohydrochlorin => 3 H+ + Siroheme  (cytosol)
   Genes: BD37_RS05405

15. precorrin-5 C1-methyltransferase (CPC5MT), EC 2.1.1.-
   S-Adenosyl-L-methionine + cobalt-precorrin 5 + H2O => Acetaldehyde + S-Adenosyl-L-homocysteine + cobalt-precorrin 6 + H+  (cytosol)

16. Oxygen Independent coproporphyrinogen-III oxidase (CPPPGO2), EC 1.3.99.22
   2 S-Adenosyl-L-methionine + Coproporphyrinogen III => 2 CO2 + 2 5-Deoxyadenosine + 2 L-methionine + Protoporphyrinogen IX  (cytosol)
   Genes: BD37_RS02655

17. protoporphyrinogen oxidase (anaerobic) (PPPGO3), EC 1.3.3.4
   3 Fumarate + Protoporphyrinogen IX => Protoporphyrin + 3 Succinate  (cytosol)
   Genes: BD37_RS02705

18. cob(II)yrinic acid a,c-diamide reductase (CYRDAR), EC 1.16.8.1
   2 Cob(II)yrinate a,c diamide + NADH => 2 Cob(I)yrinate a,c diamide + H+ + NAD+  (cytosol)

19. cob(I)yrinic acid a,c-diamide adenosyltransferase (CYRDAAT), EC 2.5.1.17
   ATP + Cob(I)yrinate a,c diamide + H+ => Adenosyl cobyrinate diamide + triphosphate(5-)  (cytosol)
   Genes: 1005472.3.1906_31.peg or 1005472.3.864_31.peg

20. L threonine kinase (LTHRK), EC 2.7.1.177
   ATP + L-threonine => ADP + H+ + L-Threonine O-3-phosphate  (cytosol)

21. alpha-ribazole 5-phosphate phosphatase (RZ5PP), EC 3.1.3.-
   N1-(5-Phospho-alpha-D-ribosyl)-5,6-dimethylbenzimidazole + H2O => phosphate + N1-(alpha-D-ribosyl)-5,6-dimethylbenzimidazole  (cytosol)
   Genes: BD37_RS21610